A KEGG organism pathway
Organism: Pyrococcus kukulkanii (Prokaryotes > Archaea > Methanobacteriota > Pyrococcus)
Derived from the reference map by orthology, which does not show that the pathway is active here.
Only part of this genome's gene assignments is listed here. (part 2 of 2)

[Further reactions]
* Guanosine <=> alpha-D-Ribose 1-phosphate. Guanosine + Orthophosphate <=> Guanine + alpha-D-Ribose 1-phosphate (R02147, EC 2.4.2.15). Catalysed by guanosine phosphorylase: TQ32_02700.
* AMP <=> D-Ribose 1,5-bisphosphate. AMP + Orthophosphate <=> Adenine + D-Ribose 1,5-bisphosphate (R10836, EC 2.4.2.57). Catalysed by AMP phosphorylase: TQ32_08875.
* CMP <=> D-Ribose 1,5-bisphosphate. CMP + Orthophosphate <=> Cytosine + D-Ribose 1,5-bisphosphate (R10837, EC 2.4.2.57). Catalysed by AMP phosphorylase: TQ32_08875.
* UMP <=> D-Ribose 1,5-bisphosphate. UMP + Orthophosphate <=> Uracil + D-Ribose 1,5-bisphosphate (R10838, EC 2.4.2.57). Catalysed by AMP phosphorylase: TQ32_08875.
* FMN <=> FAD. ATP + FMN <=> Diphosphate + FAD (R00161, EC 2.7.7.2). Catalysed by FAD synthetase: TQ32_03175.
* Adenylyl-[sulfur-carrier protein] <=> Thiocarboxy-[sulfur-carrier protein]. [Enzyme]-S-sulfanylcysteine + Adenylyl-[sulfur-carrier protein] + Reduced acceptor <=> AMP + Thiocarboxy-[sulfur-carrier protein] + [Enzyme]-cysteine + Acceptor (R07461, EC 2.8.1.4). Catalysed by tRNA uracil 4-sulfurtransferase: TQ32_07805, TQ32_10155.
* L-Aspartate 4-semialdehyde <=> (2S,4S)-4-Hydroxy-2,3,4,5-tetrahydrodipicolinate. L-Aspartate 4-semialdehyde + Pyruvate <=> (2S,4S)-4-Hydroxy-2,3,4,5-tetrahydrodipicolinate + H2O (R10147, EC 4.3.3.7). Catalysed by 4-hydroxy-tetrahydrodipicolinate synthase: TQ32_04150.
* N-Succinyl-LL-2,6-diaminoheptanedioate <=> LL-2,6-Diaminoheptanedioate. N-Succinyl-LL-2,6-diaminoheptanedioate + H2O <=> Succinate + LL-2,6-Diaminoheptanedioate (R02734, EC 3.5.1.18). Catalysed by succinyl-diaminopimelate desuccinylase: TQ32_05500.
* Adenosine-GDP-cobinamide + alpha-Ribazole <=> Cobamide coenzyme. Cobamide coenzyme + GMP <=> Adenosine-GDP-cobinamide + alpha-Ribazole (R05223, EC 2.7.8.26). Catalysed by adenosylcobinamide-GDP ribazoletransferase: TQ32_02290.
* D-Mannose 6-phosphate <=> D-Mannose 1-phosphate (R01818, EC 5.4.2.8). Catalysed by phosphomannomutase / phosphoglucomutase: TQ32_02350.
* Oxaloacetate <=> L-Aspartate. L-Aspartate + 2-Oxoglutarate <=> Oxaloacetate + L-Glutamate (R00355, EC 2.6.1.1). Catalysed by aspartate aminotransferase: TQ32_03330.
* Coenzyme M 7-mercaptoheptanoylthreonine-phosphate heterodisulfide <=> Coenzyme B + Coenzyme M. Coenzyme B + Coenzyme M + 2 Reduced ferredoxin + 2 CO2 + 2 H+ <=> Coenzyme M 7-mercaptoheptanoylthreonine-phosphate heterodisulfide + 2 Oxidized ferredoxin + 2 Formate (R11944, EC 1.8.98.6). Catalysed by formate dehydrogenase (coenzyme F420) alpha subunit: TQ32_10390.
* N-Acetyl-L-citrulline <=> L-Citrulline. N-Acetyl-L-citrulline + H2O <=> Acetate + L-Citrulline (R09107, EC 3.5.1.16). Catalysed by acetylornithine deacetylase: TQ32_05980.
* Indoleglycerol phosphate <=> Indole. Indoleglycerol phosphate <=> Indole + D-Glyceraldehyde 3-phosphate (R02340, EC 4.2.1.20). Catalysed by tryptophan synthase beta chain: TQ32_08950.
* D-4'-Phosphopantothenate <=> (R)-4'-Phosphopantothenoyl-L-cysteine. CTP + D-4'-Phosphopantothenate + L-Cysteine <=> CMP + Diphosphate + (R)-4'-Phosphopantothenoyl-L-cysteine (R04231, EC 6.3.2.5). Catalysed by phosphopantothenoylcysteine decarboxylase / phosphopantothenate---cysteine ligase: TQ32_09950.
* (R)-4'-Phosphopantothenoyl-L-cysteine <=> Pantetheine 4'-phosphate. (R)-4'-Phosphopantothenoyl-L-cysteine <=> Pantetheine 4'-phosphate + CO2 (R03269, EC 4.1.1.36). Catalysed by phosphopantothenoylcysteine decarboxylase / phosphopantothenate---cysteine ligase: TQ32_09950.
* 7,8-Dihydroneopterin 3'-triphosphate <=> 6-Carboxy-5,6,7,8-tetrahydropterin. 7,8-Dihydroneopterin 3'-triphosphate + H2O <=> 6-Carboxy-5,6,7,8-tetrahydropterin + Acetaldehyde + Triphosphate (R09959, EC 4.1.2.50). Catalysed by 6-pyruvoyltetrahydropterin/6-carboxytetrahydropterin synthase: TQ32_01245.
* Maleic acid <=> Fumarate (R01087, EC 5.2.1.1). Catalysed by maleate isomerase: TQ32_06050.
* ADP-glucose <=> Amylose. ADP-glucose + Amylose <=> ADP + Amylose (R02421, EC 2.4.1.242). Catalysed by glycogen synthase: TQ32_06655.
* 7,8-Dihydroneopterin 3'-triphosphate <=> 6-Pyruvoyltetrahydropterin. 7,8-Dihydroneopterin 3'-triphosphate <=> 6-Pyruvoyltetrahydropterin + Triphosphate (R04286, EC 4.2.3.12). Catalysed by 6-pyruvoyltetrahydropterin/6-carboxytetrahydropterin synthase: TQ32_01245.
* dTDP <=> dTTP. ATP + dTDP <=> ADP + dTTP (R02093, EC 2.7.4.6). Catalysed by nucleoside-diphosphate kinase: TQ32_04935.
* L-Tyrosine <=> Tyramine. L-Tyrosine <=> Tyramine + CO2 (R00736, EC 4.1.1.25). Catalysed by tyrosine decarboxylase / aspartate 1-decarboxylase: TQ32_05860.
* Carbamoyl phosphate <=> L-Citrulline. Carbamoyl phosphate + L-Ornithine <=> Orthophosphate + L-Citrulline (R01398, EC 2.1.3.3). Catalysed by ornithine carbamoyltransferase: TQ32_04250.
* Indoleglycerol phosphate <=> L-Tryptophan. L-Serine + Indoleglycerol phosphate <=> L-Tryptophan + D-Glyceraldehyde 3-phosphate + H2O (R02722, EC 4.2.1.20). Catalysed by tryptophan synthase beta chain: TQ32_08950.
* N-Acetylornithine <=> L-Ornithine. N-Acetylornithine + H2O <=> Acetate + L-Ornithine (R00669, EC 3.5.1.16). Catalysed by acetylornithine deacetylase: TQ32_05980.
* L-Tyrosine <=> 3-(4-Hydroxyphenyl)pyruvate. L-Tyrosine + 2-Oxoglutarate <=> 3-(4-Hydroxyphenyl)pyruvate + L-Glutamate (R00734, EC 2.6.1.1). Catalysed by aspartate aminotransferase: TQ32_03330.
* L-Aspartate <=> beta-Alanine. L-Aspartate <=> beta-Alanine + CO2 (R00489, EC 4.1.1.11). Catalysed by tyrosine decarboxylase / aspartate 1-decarboxylase: TQ32_05860.
* O-Phospho-L-homoserine <=> L-Threonine. O-Phospho-L-homoserine + H2O <=> L-Threonine + Orthophosphate (R01466, EC 4.2.3.1). Catalysed by threonine synthase: TQ32_08690.
* UDP-glucose <=> Amylose. UDP-glucose + Amylose <=> UDP + Amylose (R00292, EC 2.4.1.242). Catalysed by glycogen synthase: TQ32_06655.
* GDP-4-dehydro-6-deoxy-D-mannose <=> GDP-4-amino-4,6-dideoxy-alpha-D-mannose. GDP-4-amino-4,6-dideoxy-alpha-D-mannose + 2-Oxoglutarate <=> GDP-4-dehydro-6-deoxy-D-mannose + L-Glutamate (R10460, EC 2.6.1.102). Catalysed by perosamine synthetase: TQ32_02960.
* L-Arginine <=> Agmatine. L-Arginine <=> Agmatine + CO2 (R00566, EC 4.1.1.19). Catalysed by arginine decarboxylase: TQ32_08815.
* 3'-Phosphoadenylyl sulfate <=> Sulfite. Thioredoxin + 3'-Phosphoadenylyl sulfate <=> Thioredoxin disulfide + Sulfite + Adenosine 3',5'-bisphosphate (R02021, EC 1.8.4.8). Catalysed by phosphoadenosine phosphosulfate reductase: TQ32_06270.
* UDP-alpha-D-galactose <=> UDP-glucose. UDP-glucose <=> UDP-alpha-D-galactose (R00291, EC 5.1.3.2). Catalysed by UDP-glucose 4-epimerase: TQ32_08045.
* 3-Phosphonooxypyruvate <=> O-Phospho-L-serine. O-Phospho-L-serine + 2-Oxoglutarate <=> 3-Phosphonooxypyruvate + L-Glutamate (R04173, EC 2.6.1.52). Catalysed by phosphoserine transaminase: TQ32_10080.
* Phenylpyruvate <=> L-Phenylalanine. L-Phenylalanine + 2-Oxoglutarate <=> Phenylpyruvate + L-Glutamate (R00694, EC 2.6.1.1). Catalysed by aspartate aminotransferase: TQ32_03330.
* alpha-D-Glucose 6-phosphate <=> D-Glucose 1-phosphate. D-Glucose 1-phosphate <=> alpha-D-Glucose 6-phosphate (R00959, EC 5.4.2.2). Catalysed by phosphomannomutase / phosphoglucomutase: TQ32_02350.
* D-Glucose 1-phosphate <=> D-Glucose 6-phosphate (R08639, EC 5.4.2.2). Catalysed by phosphomannomutase / phosphoglucomutase: TQ32_02350.
* D-Ribose 5-phosphate <=> 5-Phospho-alpha-D-ribose 1-diphosphate. ATP + D-Ribose 5-phosphate <=> AMP + 5-Phospho-alpha-D-ribose 1-diphosphate (R01049, EC 2.7.6.1). Catalysed by ribose-phosphate pyrophosphokinase: TQ32_01170.
* ADP + Orthophosphate <=> ATP + H2O. ATP + H2O <=> ADP + Orthophosphate (R00086, EC 3.6.1.15). Catalysed by nucleoside-triphosphatase: TQ32_03435.
* D-Ribose 5-phosphate + D-Glyceraldehyde 3-phosphate + L-Glutamine <=> Pyridoxal phosphate. D-Ribose 5-phosphate + D-Glyceraldehyde 3-phosphate + L-Glutamine <=> Pyridoxal phosphate + L-Glutamate + 3 H2O + Orthophosphate (R10089, EC 4.3.3.6). Catalysed by pyridoxal 5'-phosphate synthase pdxT subunit: TQ32_10495.
* 3-Oxostearoyl-[acp] <=> (3R)-3-Hydroxyoctadecanoyl-[acyl-carrier protein]. 3-Oxostearoyl-[acp] + NADPH + H+ <=> (3R)-3-Hydroxyoctadecanoyl-[acyl-carrier protein] + NADP+ (R07763, EC 1.1.1.100). Catalysed by 3-oxoacyl-[acyl-carrier protein] reductase: TQ32_00580.
* Octanoic acid <=> [Lipoyl-carrier protein E2]-N6-octanoyl-L-lysine. ATP + Octanoic acid + Lipoyl-carrier protein E2 <=> [Lipoyl-carrier protein E2]-N6-octanoyl-L-lysine + AMP + Diphosphate (R12429, EC 6.3.1.20). Catalysed by lipoate---protein ligase: TQ32_08720.
* L-Glutamate <=> L-Glutamine. L-Glutamine + H2O <=> L-Glutamate + Ammonia (R00256, EC 3.5.1.2). Catalysed by phosphoribosylformylglycinamidine synthase subunit PurQ / glutaminase: TQ32_00845.
* (4R)-4-Hydroxy-2-oxoglutarate <=> L-erythro-4-Hydroxyglutamate. L-erythro-4-Hydroxyglutamate + 2-Oxoglutarate <=> (4R)-4-Hydroxy-2-oxoglutarate + L-Glutamate (R05052, EC 2.6.1.1). Catalysed by aspartate aminotransferase: TQ32_03330.
* L-Threonine <=> L-2-Amino-3-oxobutanoic acid. L-Threonine + NAD+ <=> L-2-Amino-3-oxobutanoic acid + NADH + H+ (R01465, EC 1.1.1.103). Catalysed by threonine 3-dehydrogenase: tdh (TQ32_04740).
* Ammonia <=> Carbamoyl phosphate. ATP + Ammonia + HCO3- <=> ADP + Carbamoyl phosphate + H2O (R00150, EC 2.7.2.2). Catalysed by carbamate kinase: TQ32_04120.
* L-Aspartate <=> D-Aspartate (R00491, EC 5.1.1.13). Catalysed by aspartate racemase: TQ32_04800.
* Acetate <=> Acetyl-CoA. ATP + Acetate + CoA <=> ADP + Acetyl-CoA + Orthophosphate (R00229, EC 6.2.1.13). Catalysed by acetate---CoA ligase (ADP-forming) subunit beta: TQ32_08050.
* Acetyl phosphate <=> Acetate. Acetyl phosphate + H2O <=> Acetate + Orthophosphate (R00317, EC 3.6.1.7). Catalysed by acylphosphatase: TQ32_00885.
* L-Cysteate <=> 3-Sulfopyruvate. L-Cysteate + 2-Oxoglutarate <=> 3-Sulfopyruvate + L-Glutamate (R02433, EC 2.6.1.1). Catalysed by aspartate aminotransferase: TQ32_03330.
* 3-Sulfinylpyruvate <=> 3-Sulfino-L-alanine. 3-Sulfino-L-alanine + 2-Oxoglutarate <=> 3-Sulfinylpyruvate + L-Glutamate (R02619, EC 2.6.1.1). Catalysed by aspartate aminotransferase: TQ32_03330.
* Mercaptopyruvate <=> L-Cysteine. L-Cysteine + 2-Oxoglutarate <=> Mercaptopyruvate + Glutamate (R00896, EC 2.6.1.1). Catalysed by aspartate aminotransferase: TQ32_03330.
* D-Glutamate <=> D-Glutamine. D-Glutamine + H2O <=> D-Glutamate + Ammonia (R01579, EC 3.5.1.2). Catalysed by phosphoribosylformylglycinamidine synthase subunit PurQ / glutaminase: TQ32_00845.
* GTP <=> 3',5'-Cyclic GMP. GTP <=> 3',5'-Cyclic GMP + Diphosphate (R00434, EC 4.6.1.1). Catalysed by adenylate cyclase, class 2: TQ32_02400, TQ32_07650.
* dGTP <=> dGMP. dGTP + H2O <=> dGMP + Diphosphate (R01855, EC 3.6.1.-). Catalysed by XTP/dITP diphosphohydrolase: TQ32_01135.
* Dihydroneopterin phosphate <=> 6-(Hydroxymethyl)-7,8-dihydropterin. Dihydroneopterin phosphate <=> 6-(Hydroxymethyl)-7,8-dihydropterin + Glycolaldehyde phosphate (R11718, EC 4.1.2.59). Catalysed by dihydroneopterin phosphate aldolase: TQ32_04640.
* GTP <=> dGTP. GTP + Formate <=> dGTP + CO2 + H2O (R11633, EC 1.1.98.6). Catalysed by ribonucleoside-triphosphate reductase (formate): TQ32_06965.
* Adenylyl sulfate <=> P1,P4-Bis(5'-adenosyl)tetraphosphate. Adenylyl sulfate + ATP <=> Sulfate + P1,P4-Bis(5'-adenosyl)tetraphosphate (R01618, EC 2.7.7.53). Catalysed by ATP adenylyltransferase: TQ32_05550, TQ32_06730.
* P1,P4-Bis(5'-adenosyl)tetraphosphate <=> ADP. ADP + ATP <=> Orthophosphate + P1,P4-Bis(5'-adenosyl)tetraphosphate (R00126, EC 2.7.7.53). Catalysed by ATP adenylyltransferase: TQ32_05550, TQ32_06730.
* ATP <=> 3',5'-Cyclic AMP. ATP <=> 3',5'-Cyclic AMP + Diphosphate (R00089, EC 4.6.1.1). Catalysed by adenylate cyclase, class 2: TQ32_02400, TQ32_07650.
* dADP <=> dAMP. ATP + dAMP <=> ADP + dADP (R01547, EC 2.7.4.3). Catalysed by adenylate kinase: TQ32_06135, TQ32_07980; adenylate kinase: TQ32_03940.
* ATP <=> dATP. ATP + Formate <=> dATP + CO2 + H2O (R11634, EC 1.1.98.6). Catalysed by ribonucleoside-triphosphate reductase (formate): TQ32_06965.
* 2-Oxobutanoate <=> Propanoyl-CoA. 2 Oxidized ferredoxin + 2-Oxobutanoate + CoA <=> 2 Reduced ferredoxin + Propanoyl-CoA + CO2 + 2 H+ (R01199, EC 1.2.7.1). Catalysed by pyruvate ferredoxin oxidoreductase alpha subunit: porA; pyruvate ferredoxin oxidoreductase delta subunit: porD; 2-oxoisovalerate/pyruvate ferredoxin oxidoreductase gamma subunit: TQ32_04845.
* (S)-3-Methyl-2-oxopentanoic acid <=> (S)-2-Methylbutanoyl-CoA. (S)-3-Methyl-2-oxopentanoic acid + CoA + 2 Oxidized ferredoxin <=> (S)-2-Methylbutanoyl-CoA + CO2 + 2 Reduced ferredoxin + H+ (R08567, EC 1.2.7.7). Catalysed by 2-oxoisovalerate ferredoxin oxidoreductase alpha subunit: porA (TQ32_04855); 2-oxoisovalerate ferredoxin oxidoreductase delta subunit: vorD (TQ32_04850); 2-oxoisovalerate/pyruvate ferredoxin oxidoreductase gamma subunit: TQ32_04845.
* D-Fructose <=> D-Fructose 6-phosphate. ATP + D-Fructose <=> ADP + D-Fructose 6-phosphate (R00760, EC 2.7.1.4). Catalysed by fructokinase: TQ32_10030.
* D-Fructose 1-phosphate <=> Glycerone phosphate. D-Fructose 1-phosphate <=> Glycerone phosphate + D-Glyceraldehyde (R02568, EC 4.1.2.13). Catalysed by fructose 1,6-bisphosphate aldolase/phosphatase: TQ32_03250; fructose-bisphosphate aldolase, class I: TQ32_06310.
* beta-D-Glucose <=> beta-D-Glucose 6-phosphate. beta-D-Glucose + ADP <=> beta-D-Glucose 6-phosphate + AMP (R09086, EC 2.7.1.147). Catalysed by ADP-dependent phosphofructokinase/glucokinase: TQ32_08590.
* CMP <=> Cytidine. ATP + Cytidine <=> ADP + CMP (R00513, EC 2.7.1.213). Catalysed by cytidine kinase: TQ32_02245.
* dUTP <=> UTP. UTP + Formate <=> dUTP + CO2 + H2O (R11635, EC 1.1.98.6). Catalysed by ribonucleoside-triphosphate reductase (formate): TQ32_06965.
* CTP <=> dCTP. CTP + Formate <=> dCTP + CO2 + H2O (R11636, EC 1.1.98.6). Catalysed by ribonucleoside-triphosphate reductase (formate): TQ32_06965.
* alpha-D-Ribose 1-phosphate <=> D-Ribose 5-phosphate (R01057, EC 5.4.2.2). Catalysed by phosphomannomutase / phosphoglucomutase: TQ32_02350.
* Thiamin diphosphate <=> Thiamin monophosphate. Thiamin diphosphate + H2O <=> Thiamin monophosphate + Orthophosphate (R00615, EC 3.6.1.15). Catalysed by nucleoside-triphosphatase: TQ32_03435.
* Thiamin diphosphate <=> Thiamin triphosphate. Thiamin diphosphate + ADP <=> Thiamin triphosphate + AMP (R11319, EC 2.7.4.3). Catalysed by adenylate kinase: TQ32_06135, TQ32_07980.
* D-Glucose + ADP-glucose <=> alpha,alpha-Trehalose. ADP-glucose + D-Glucose <=> alpha,alpha-Trehalose + ADP (R08946, EC 2.4.1.245). Catalysed by trehalose synthase: TQ32_10875.
* UDP-glucose <=> alpha,alpha-Trehalose. UDP-glucose + D-Glucose <=> alpha,alpha-Trehalose + UDP (R11306, EC 2.4.1.245). Catalysed by trehalose synthase: TQ32_10875.
* Adenosyl cobyrinate hexaamide <=> Adenosyl cobinamide. Adenosyl cobyrinate hexaamide + (R)-1-Aminopropan-2-ol <=> Adenosyl cobinamide + H2O (R05226, EC 3.5.1.90). Catalysed by adenosylcobinamide hydrolase: TQ32_02265.
* NAD+ <=> NADP+. ATP + NAD+ <=> ADP + NADP+ (R00104, EC 2.7.1.23). Catalysed by NAD+ kinase: ppnK (TQ32_05570).
* 4-Methyl-2-oxopentanoate <=> 3-Methylbutanoyl-CoA. 4-Methyl-2-oxopentanoate + CoA + 2 Oxidized ferredoxin <=> 3-Methylbutanoyl-CoA + CO2 + 2 Reduced ferredoxin + H+ (R08566, EC 1.2.7.7). Catalysed by 2-oxoisovalerate ferredoxin oxidoreductase alpha subunit: porA; 2-oxoisovalerate ferredoxin oxidoreductase delta subunit: vorD; 2-oxoisovalerate/pyruvate ferredoxin oxidoreductase gamma subunit: TQ32_04845.
* Formate <=> CO2. Formate + NAD+ <=> H+ + CO2 + NADH (R00519, EC 1.17.1.9). Catalysed by formate dehydrogenase iron-sulfur subunit: TQ32_09765.
* Formate <=> CO2. Formate + Coenzyme F420 <=> CO2 + Reduced coenzyme F420 (R10797, EC 1.17.98.3). Catalysed by formate dehydrogenase (coenzyme F420) alpha subunit: TQ32_10390.
* Indole <=> L-Tryptophan. L-Serine + Indole <=> L-Tryptophan + H2O (R00674, EC 4.2.1.20). Catalysed by tryptophan synthase beta chain: TQ32_08950.
* Thiamine <=> 5-(2-Hydroxyethyl)-4-methylthiazole + 4-Amino-5-hydroxymethyl-2-methylpyrimidine. Thiamine + H2O <=> 4-Amino-5-hydroxymethyl-2-methylpyrimidine + 5-(2-Hydroxyethyl)-4-methylthiazole + H+ (R02133, EC 3.5.99.2). Catalysed by thiaminase (transcriptional activator TenA): TQ32_06015.
* N-Formyl-4-amino-5-aminomethyl-2-methylpyrimidine <=> 4-Amino-5-aminomethyl-2-methylpyrimidine. N-Formyl-4-amino-5-aminomethyl-2-methylpyrimidine + H2O <=> 4-Amino-5-aminomethyl-2-methylpyrimidine + Formate (R11313, EC 3.5.1.-). Catalysed by formylaminopyrimidine deformylase / aminopyrimidine aminohydrolase: TQ32_06010.
* 4-Amino-5-aminomethyl-2-methylpyrimidine <=> 4-Amino-5-hydroxymethyl-2-methylpyrimidine. 4-Amino-5-aminomethyl-2-methylpyrimidine + H2O <=> 4-Amino-5-hydroxymethyl-2-methylpyrimidine + Ammonia (R09993, EC 3.5.99.2, 3.5.99.-). Catalysed by thiaminase (transcriptional activator TenA): TQ32_06015; formylaminopyrimidine deformylase / aminopyrimidine aminohydrolase: TQ32_06010.
* Propanoate <=> Propanoyl-CoA. ATP + Propanoate + CoA <=> ADP + Orthophosphate + Propanoyl-CoA (R00920, EC 6.2.1.13). Catalysed by acetate---CoA ligase (ADP-forming) subunit beta: TQ32_08050.
* Lactose <=> alpha-D-Glucose + D-Galactose. Lactose + H2O <=> alpha-D-Glucose + D-Galactose (R01678, EC 3.2.1.23). Catalysed by beta-galactosidase: TQ32_01545.
* sn-Glycerol 3-phosphate <=> Glycerol. ATP + Glycerol <=> ADP + sn-Glycerol 3-phosphate (R00847, EC 2.7.1.30). Catalysed by glycerol kinase: TQ32_07175.
* D-Glucose 6-phosphate <=> D-Fructose 6-phosphate (R00771, EC 5.3.1.9). Catalysed by glucose-6-phosphate isomerase, archaeal: TQ32_00835.
* Lactosylceramide <=> Glucosylceramide. Lactosylceramide + H2O <=> Glucosylceramide + D-Galactose (R03355, EC 3.2.1.23). Catalysed by beta-galactosidase: TQ32_01545.
* L-Asparagine <=> L-Aspartate. L-Asparagine + H2O <=> L-Aspartate + Ammonia (R00485, EC 3.5.1.1). Catalysed by L-asparaginase / beta-aspartyl-peptidase: TQ32_00555.
* L-Asparagine <=> L-Aspartate. ATP + L-Aspartate + L-Glutamine + H2O <=> AMP + Diphosphate + L-Asparagine + L-Glutamate (R00578, EC 6.3.5.4). Catalysed by asparagine synthase (glutamine-hydrolysing): TQ32_04420.
* ITP <=> IMP. ITP + H2O <=> IMP + Diphosphate (R00720, EC 3.6.1.66). Catalysed by XTP/dITP diphosphohydrolase: TQ32_01135.
* ITP <=> IDP. ATP + IDP <=> ADP + ITP (R00722, EC 2.7.4.6). Catalysed by nucleoside-diphosphate kinase: TQ32_04935.
* beta-D-Fructose 6-phosphate <=> alpha-D-Glucose 6-phosphate. alpha-D-Glucose 6-phosphate <=> beta-D-Fructose 6-phosphate (R02740, EC 5.3.1.9). Catalysed by glucose-6-phosphate isomerase, archaeal: TQ32_00835.
* 3-Oxoacyl-[acyl-carrier protein] <=> (3R)-3-Hydroxyacyl-[acyl-carrier protein]. (3R)-3-Hydroxyacyl-[acyl-carrier protein] + NADP+ <=> 3-Oxoacyl-[acyl-carrier protein] + NADPH + H+ (R02767, EC 1.1.1.100). Catalysed by 3-oxoacyl-[acyl-carrier protein] reductase: TQ32_00580.
* XTP <=> Xanthosine 5'-phosphate. XTP + H2O <=> Xanthosine 5'-phosphate + Diphosphate (R02720, EC 3.6.1.66). Catalysed by XTP/dITP diphosphohydrolase: TQ32_01135.
* Reduced coenzyme F420 <=> Coenzyme F420. Coenzyme F420 + Hydrogen <=> Reduced coenzyme F420 (R03025, EC 1.12.98.1). Catalysed by coenzyme F420 hydrogenase subunit beta: TQ32_09755.
* Carbamate <=> Carbamoyl phosphate. ATP + Carbamate <=> ADP + Carbamoyl phosphate (R01395, EC 2.7.2.2). Catalysed by carbamate kinase: TQ32_04120.
* (R)-Lipoate <=> Lipoyl-AMP. ATP + (R)-Lipoate <=> Diphosphate + Lipoyl-AMP (R07770, EC 6.3.1.20). Catalysed by lipoate---protein ligase: TQ32_08720.
* (R)-Lipoate <=> Enzyme N6-(lipoyl)lysine. ATP + (R)-Lipoate + [Lipoyl-carrier protein]-L-lysine <=> Protein N6-(lipoyl)lysine + AMP + Diphosphate (R11143, EC 6.3.1.20). Catalysed by lipoate---protein ligase: TQ32_08720.
* (R)-Lipoate <=> Lipoylprotein. ATP + (R)-Lipoate + Glycine cleavage system H <=> Lipoylprotein + AMP + Diphosphate (R12433, EC 6.3.1.20). Catalysed by lipoate---protein ligase: TQ32_08720.
* Dihydrolipoate <=> Dihydrolipoyl-AMP. ATP + Dihydrolipoate <=> Dihydrolipoyl-AMP + Diphosphate (R12434). Catalysed by lipoate---protein ligase: TQ32_08720.

[Other genes on the map]
* TQ32_00760: ATP synthase subunit B [K02118]
* TQ32_00740: ATP synthase subunit E [K02121]
* TQ32_00735: ATP synthase subunit K [K02124]

This pathway is Metabolic pathways - Pyrococcus kukulkanii.
KEGG pathway pyc01100

[Modules complete in this genome]
* C10-C20 isoprenoid biosynthesis, bacteria (M00364)
* C10-C20 isoprenoid biosynthesis, archaea (M00365)
* Adenine ribonucleotide biosynthesis, IMP => ADP,ATP (M00049)
* Glycolysis, core module involving three-carbon compounds (M00002)
* Gluconeogenesis, oxaloacetate => fructose-6P (M00003)
* PRPP biosynthesis, ribose-5P => PRPP (M00005)
* Glycolysis (Embden-Meyerhof pathway), glucose => pyruvate (M00001)
* Pentose phosphate pathway, archaea, fructose-6P => ribose-5P (M00580)
* C5 isoprenoid biosynthesis, mevalonate pathway, archaea (M00849)
* Pentose bisphosphate pathway (nucleoside degradation), archaea, nucleoside/NMP => 3-PGA/glycerone phosphate (M00968)
* UDP-GlcNAc biosynthesis, prokaryotes, Fru-6P => UDP-GlcNAc (M00909)
* Thiamine biosynthesis, archaea, AIR (+ NAD+) => TMP/TPP (M00896)
